octanoyl-[acyl-carrier protein] biosynthesis (mitochondria, yeast) in an organism or community that the file does not name
Subsystem of output_pathwaytools_HS (PaulineGHG/aucomana), a genome-scale metabolic model of an organism or community that the file does not name. It holds 5 reactions and 4 genes.

1. acetoacetyl-[acyl-carrier protein] reductase
   an acetoacetyl-[acp] + NADPH + H+ => a (3R)-3-hydroxybutanoyl-[acp] + NADP+  (cytosol)
   Genes: EcHS_A1215

2. 3-oxo-hexanoyl-[acyl-carrier protein] synthase
   a butanoyl-[acp] + a malonyl-[acp] + H+ => a 3-oxohexanoyl-[acp] + CO2 + a soluble [acyl-carrier protein]  (cytosol)
   Genes: (EcHS_A1217) or (EcHS_A2474) or (EcHS_A1213)

3. 3-hydroxyhexanoyl-[acyl-carrier protein] reductase
   a 3-oxohexanoyl-[acp] + NADPH + H+ => a (3R)-3-hydroxyhexanoyl-[acp] + NADP+  (cytosol)
   Genes: EcHS_A1215

4. 3-oxo-octanoyl-[acyl-carrier protein] synthase
   a hexanoyl-[acp] + a malonyl-[acp] + H+ => a 3-oxooctanoyl-[acp] + CO2 + a soluble [acyl-carrier protein]  (cytosol)
   Genes: (EcHS_A1217) or (EcHS_A2474) or (EcHS_A1213)

5. 3-oxo-octanoyl-[acyl-carrier protein] reductase
   a 3-oxooctanoyl-[acp] + H+ + NADPH => NADP+ + a (3R)-3-hydroxyoctanoyl-[acp]  (cytosol)
   Genes: EcHS_A1215